EMBL GEMs Mycobacterium abscessus: Oxidative Phosphorylation
Organism: Mycobacterium abscessus
15 reactions and 32 genes.
The model file names no subsystems; reactions are grouped by the subsystem or pathway that their identifiers have in BiGG, VMH, KEGG or MetaCyc, so a group may be only a fragment of its pathway.

1. Cytochrome oxidase bd (ubiquinol-8: 2 protons) (CYTBD)
   2 H+ [cytosol] + 0.5 O2 [cytosol] + Ubiquinol-8 [cytosol] → H2O [cytosol] + Ubiquinone-8 [cytosol] + 2 H+ [extracellular space]
   Genes: YP_001703364.1 and YP_001703365.1 and YP_001703366.1 and YP_001703367.1

2. Formate dehydrogenase (quinone-8: 2 protons) (FDH2), EC 1.2.2.1
   Formate [cytosol] + 3 H+ [cytosol] + Ubiquinone-8 [cytosol] → CO2 [cytosol] + Ubiquinol-8 [cytosol] + 2 H+ [extracellular space]
   Genes: YP_001704598.1

3. L-Lactate dehydrogenase (ubiquinone) (L_LACD2), EC 1.1.2.3
   L-Lactate + Ubiquinone-8 → Pyruvate + Ubiquinol-8  (cytosol)
   Genes: YP_001702861.1

4. Pyruvate oxidase (POX)
   H2O + Pyruvate + Ubiquinone-8 → Acetate + CO2 + Ubiquinol-8  (cytosol)
   Genes: YP_001700888.1

5. L-Lactate dehydrogenase (menaquinone) (L_LACD3), EC 1.1.2.3
   L-Lactate + Menaquinone 8 → Menaquinol 8 + Pyruvate  (cytosol)
   Genes: YP_001702861.1

6. NADH dehydrogenase (menaquinone-8 & 0 protons) (NADH10)
   H+ + Menaquinone 8 + NADH → Menaquinol 8 + NAD+  (cytosol)
   Genes: YP_001703164.1

7. NADH dehydrogenase (ubiquinone-8 ) (NADH5)
   H+ + NADH + Ubiquinone-8 → NAD+ + Ubiquinol-8  (cytosol)
   Genes: YP_001703164.1

8. NADH dehydrogenase (demethylmenaquinone-8 & 0 protons) (NADH9)
   2-Demethylmenaquinone 8 + H+ + NADH → 2-Demethylmenaquinol 8 + NAD+  (cytosol)
   Genes: YP_001703164.1

9. NADPH Quinone Reductase (Ubiquinone-8) (NADPHQR2)
   H+ + NADPH + Ubiquinone-8 → NADP+ + Ubiquinol-8  (cytosol)
   Genes: YP_001703490.1 or YP_001704350.1

10. NAD transhydrogenase (NADTRHD), EC 1.6.1.3
   NAD+ + NADPH → NADH + NADP+  (cytosol)
   Genes: YP_001703764.1 or (YP_001705300.1 and YP_001705301.1 and YP_001705302.1)

11. Nitrite Reductase (NADH) (NTRIR2x), EC 1.7.1.4
   5 H+ + 3 NADH + Nitrite → 2 H2O + 3 NAD+ + Ammonium  (cytosol)
   Genes: YP_001702401.1 and YP_001704251.1 and YP_001704252.1

12. QRr
   H+ + NADPH + Ubiquinone → NADP+ + Ubiquinol  (cytosol)
   Genes: YP_001700961.1

13. Thioredoxin reductase (NADPH) (TRDR), EC 1.8.1.9
   H+ + NADPH + Oxidized thioredoxin → NADP+ + Reduced thioredoxin  (cytosol)
   Genes: YP_001700853.1 or YP_001700894.1 or YP_001701492.1 or YP_001703472.1 or YP_001703908.1 or YP_001704695.1 or YP_001705662.1

14. CYO1a
   2 H+ [cytosol] + 2 Ferricytochrome c [cytosol] + Ubiquinol [cytosol] → 2 H+ [extracellular space] + 2 Ferrocytochrome c C42H53FeN8O6S2 [cytosol] + Ubiquinone [cytosol]
   Genes: YP_001702702.1 and YP_001702703.1 and YP_001702704.1

15. CYO1b
   0.5 O2 + 2 Ferrocytochrome c C42H53FeN8O6S2 → H2O + 2 Ferricytochrome c  (cytosol)
   Genes: YP_001702697.1 and YP_001702705.1 and YP_001703491.1 and YP_001704119.1